One subsystem of Ethanoligenens_0 (cgj-tang/MAMBO_MCMC_run), a genome-scale metabolic model of an organism or community that the file does not name: 16 reactions and 16 genes.
The model file names no subsystems; reactions are grouped by the subsystem or pathway that their identifiers have in BiGG, VMH, KEGG or MetaCyc, so a group may be only a fragment of its pathway.

- H2O + Phosphoenolpyruvate + D-Erythrose4-phosphate → Phosphate + H+ + DAHP in the cytosol_0. Phosphoenolpyruvate:D-erythrose-4-phosphate (EC 2.5.1.54, 4.1.2.15), encoded by ((kb|g.2855.peg.2129) or (kb|g.2855.peg.1007)) and unknown genes.
- DAHP → Phosphate + H+ + 5-Dehydroquinate in the cytosol_0. 2-Dehydro-3-deoxy-D-arabino-heptonate 7-phosphate phosphate-lyase (EC 4.2.3.4), encoded by kb|g.2855.peg.2752.
- H+ + Prephenate → H2O + CO2 + Phenylpyruvate in the cytosol_0. Prephenate hydro-lyase (decarboxylating) (EC 4.2.1.51, 4.2.1.91), encoded by kb|g.2855.peg.2717.
- NADP + Prephenate → NADPH + CO2 + p-hydroxyphenylpyruvate in the cytosol_0. Prephenate:NADP+ oxidoreductase(decarboxylating) (EC 1.3.1.13), encoded by kb|g.2855.peg.2223.
- ATP + Shikimate ⇌ ADP + 3-phosphoshikimate in the cytosol_0. ATP:shikimate 3-phosphotransferase (EC 2.7.1.71), encoded by kb|g.2855.peg.2445.
- Phosphoenolpyruvate + 3-phosphoshikimate ⇌ Phosphate + H+ + 5-O--1-Carboxyvinyl-3-phosphoshikimate in the cytosol_0. Phosphoenolpyruvate:3-phosphoshikimate (EC 2.5.1.19), encoded by kb|g.2855.peg.2478.
- 5-O--1-Carboxyvinyl-3-phosphoshikimate → Phosphate + H+ + Chorismate in the cytosol_0. 5-O-(1-Carboxyvinyl)-3-phosphoshikimate phosphate-lyase (EC 4.2.3.5), encoded by kb|g.2855.peg.2857.
- NH3 + Chorismate → H2O + Pyruvate + H+ + Anthranilate in the cytosol_0. Chorismate pyruvate-lyase (amino-accepting) (EC 4.1.3.27), encoded by (kb|g.2855.peg.52) and (kb|g.2855.peg.359).
- Anthranilate + PRPP → PPi + N-5-phosphoribosyl-anthranilate in the cytosol_0. N-(5-Phospho-D-ribosyl)anthranilate:pyrophosphate (EC 2.4.2.18), encoded by kb|g.2855.peg.142.
- N-5-phosphoribosyl-anthranilate ⇌ 1-(2-carboxyphenylamino)-1-deoxyribulose 5-phosphate in the cytosol_0. N-(5-Phospho-beta-D-ribosyl)anthranilate ketol-isomerase (EC 5.3.1.24), encoded by kb|g.2855.peg.890.
- H+ + 1-(2-carboxyphenylamino)-1-deoxyribulose 5-phosphate → H2O + CO2 + Indoleglycerol phosphate in the cytosol_0. 1-(2-Carboxyphenylamino)-1-deoxy-D-ribulose-5-phosphate (EC 4.1.1.48), encoded by kb|g.2855.peg.108.
- Indoleglycerol phosphate ⇌ Glyceraldehyde3-phosphate + indol in the cytosol_0. (1S,2R)-1-C-(indol-3-yl)glycerol 3-phosphate (EC 4.1.2.8, 4.2.1.20), encoded by (kb|g.2855.peg.479) and (kb|g.2855.peg.705).
- L-Serine + indol → H2O + L-Tryptophan in the cytosol_0. L-Serine hydro-lyase (adding indoleglycerol-phosphate) (EC 4.2.1.122, 4.2.1.20), encoded by (kb|g.2855.peg.479) and (kb|g.2855.peg.705).
- L-Glutamine + Chorismate → Pyruvate + L-Glutamate + H+ + Anthranilate in the cytosol_0. Chorismate pyruvate-lyase (amino-accepting) (EC 4.1.3.27), encoded by (kb|g.2855.peg.52) and (kb|g.2855.peg.359).
- NADP + Shikimate ⇌ NADPH + H+ + 3-Dehydroshikimate in the cytosol_0. Shikimate:NADP+ 5-oxidoreductase (EC 1.1.1.25, 1.1.1.282), encoded by kb|g.2855.peg.2124.
- NAD + Prephenate → NADH + CO2 + p-hydroxyphenylpyruvate in the cytosol_0. Prephenate:NAD+ oxidoreductase(decarboxylating) (EC 1.3.1.12), encoded by kb|g.2855.peg.2223.

Genes: kb|g.2855.peg.2752, kb|g.2855.peg.2129, kb|g.2855.peg.1007, kb|g.2855.peg.479, kb|g.2855.peg.705, kb|g.2855.peg.108, kb|g.2855.peg.2717, kb|g.2855.peg.52, kb|g.2855.peg.359, kb|g.2855.peg.2857, kb|g.2855.peg.2478, kb|g.2855.peg.2223, kb|g.2855.peg.2445, kb|g.2855.peg.890, kb|g.2855.peg.2124, kb|g.2855.peg.142

Subsystem: Phenylalanine, tyrosine and tryptophan biosynthesis